Propanoate metabolism in Nitrobacter winogradskyi Nb-255
Subsystem of KBase model GCF_000012725.1, a genome-scale metabolic model of Nitrobacter winogradskyi Nb-255. It holds 5 reactions and 3 genes.
The model file names no subsystems; reactions are grouped by the subsystem or pathway that their identifiers have in BiGG, VMH, KEGG or MetaCyc, so a group may be only a fragment of its pathway.

1. 2-Methyl-3-oxopropanoate:NAD+ oxidoreductase (CoA-propanoylating), EC 1.2.1.27
   NAD + CoA + 3-Oxo-2-methylpropanoate <-> NADH + CO2 + Propionyl-CoA  (cytosol)
   Genes: NWI_RS11260

2. Propanoate:CoA ligase (ADP-forming), EC 6.2.1.13
   ATP + CoA + Propionate <-> ADP + Phosphate + Propionyl-CoA  (cytosol)
   Genes: NWI_RS02430

3. ATP:propanoate adenylyltransferase, EC 6.2.1.1, 6.2.1.17
   PPi + Propionyladenylate -> ATP + Propionate  (cytosol)
   Genes: NWI_RS02430

4. ATP:propanoate phosphotransferase, EC 2.7.2.1, 2.7.2.15
   ATP + Propionate <-> ADP + Propionyl phosphate  (cytosol)
   Genes: NWI_RS10170

5. Propionyladenylate:CoA propionyltransferase, EC 6.2.1.1, 6.2.1.17
   CoA + Propionyladenylate -> AMP + H+ + Propionyl-CoA  (cytosol)
   Genes: NWI_RS02430